Glucosinolate biosynthesis in Actinomyces israelii
Subsystem of 1659.4 (emmamglass/Bacterial_Pathogens_GENRE_Database), a genome-scale metabolic model of Actinomyces israelii. It holds 6 reactions and 1 gene.
The model file names no subsystems; reactions are grouped by the subsystem or pathway that their identifiers have in BiGG, VMH, KEGG or MetaCyc, so a group may be only a fragment of its pathway.
The model names genes by KEGG entries, such as air:NCTC12972_01132. These are probably homologs, not this organism's own genes.

reaction | equation | compartment | EC | gene rule | PMID
2-(2'-methylthio)ethylmalate hydroxymutase | 2-(2'-Methylthio)ethylmalate ⇌ 3-(2'-Methylthio)ethylmalate | cytosol | 5.4.4.- | air:NCTC12972_01132 | -
2-(3'-methylthio)heptylmalate hydroxymutase | 2-(7'-Methylthio)heptylmalate ⇌ 3-(7'-Methylthio)heptylmalate | cytosol | 5.4.4.- | air:NCTC12972_01132 | -
2-(3'-methylthio)butylmalate hydroxymutase | 2-(4'-Methylthio)butylmalate ⇌ 3-(4'-Methylthio)butylmalate | cytosol | 5.4.4.- | air:NCTC12972_01132 | -
2-(3'-methylthio)pentylmalate hydroxymutase | 2-(5'-Methylthio)pentylmalate ⇌ 3-(5'-Methylthio)pentylmalate | cytosol | 5.4.4.- | air:NCTC12972_01132 | -
2-(3'-methylthio)hexylmalate hydroxymutase | 2-(6'-Methylthio)hexylmalate ⇌ 3-(6'-Methylthio)hexylmalate | cytosol | 5.4.4.- | air:NCTC12972_01132 | -
2-(3'-methylthio)propylmalate hydroxymutase | 2-(3'-Methylthio)propylmalate ⇌ 3-(3'-Methylthio)propylmalate | cytosol | 5.4.4.- | air:NCTC12972_01132 | -